Benzoate degradation in Sulcia muelleri (strain SMDSEM)
Subsystem of Path2Models BMID000000140697, a genome-scale metabolic model of Sulcia muelleri (strain SMDSEM). It holds 1 reaction.
The model assigns no subsystems; reactions are grouped by the KEGG pathway of their KEGG reaction, so a group may be only a fragment of its pathway. Arrows are two-way because the pipeline did not curate directions.

reaction | equation | compartment | EC | gene rule | PMID
acetaldehyde:NAD+ oxidoreductase (CoA-acetylating) | H(+) + NADH(2-) + acetyl-CoA(4-) ⇌ CoA + acetaldehyde + NAD(+) | intracellular | 1.2.1.10 | - | -